Lactobacillus reuteri strain HI24 (Tjmoutinho/Lactobacillus): Glycerolipid metabolism
Organism: Limosilactobacillus reuteri
4 reactions and 10 genes.
The model file names no subsystems; reactions are grouped by the subsystem or pathway that their identifiers have in BiGG, VMH, KEGG or MetaCyc, so a group may be only a fragment of its pathway.

reaction | equation | compartment | EC | gene rule | PMID
rxn00762_c: glycerol:NAD+ 2-oxidoreductase | NAD + Glycerol <=> NADH + H+ + Glycerone | cytosol | 1.1.1.6 | 1598_._264_._peg_._2025 or 1598_._264_._peg_._2025 | -
rxn00615_c: ATP:glycerol 3-phosphotransferase | ATP + Glycerol <=> ADP + H+ + Glycerol-3-phosphate | cytosol | 2.7.1.30 | 1598_._264_._peg_._258 | -
rxn00763_c: Glycerol:NAD+ oxidoreductase | NAD + Glycerol <=> NADH + H+ + D-Glyceraldehyde | cytosol | 1.1.1.-, 1.1.1.1, 1.1.1.21 | 1598_._264_._peg_._195 or 1598_._264_._peg_._1961 or 1598_._264_._peg_._2011 or 1598_._264_._peg_._2012 or 1598_._264_._peg_._2110 or 1598_._264_._peg_._599 or 1598_._264_._peg_._633 | -
rxn02235_c: propane-1,3-diol:NAD+ 1-oxidoreductase | NAD + 1,3-Propanediol <=> NADH + H+ + 3-Hydroxypropanal | cytosol | 1.1.1.202 | 1598_._264_._peg_._1215 or 1598_._264_._peg_._1215 | -

Genes: 1598_._264_._peg_._2025, 1598_._264_._peg_._258, 1598_._264_._peg_._195, 1598_._264_._peg_._1961, 1598_._264_._peg_._2011, 1598_._264_._peg_._2012, 1598_._264_._peg_._2110, 1598_._264_._peg_._599, 1598_._264_._peg_._633, 1598_._264_._peg_._1215